bin_151 (msysbio/microbetag): Fructose and mannose metabolism
Organism: an organism or community that the file does not name
7 reactions and 4 genes.
The model file names no subsystems; reactions are grouped by the subsystem or pathway that their identifiers have in BiGG, VMH, KEGG or MetaCyc, so a group may be only a fragment of its pathway.

reaction | equation | compartment | EC | gene rule | PMID
A6PAG | ATP + D-Galactose → ADP + D-Galactose 6-phosphate + H+ | cytosol | - | - | -
CD6P | CTP + D-Fructose 6-phosphate → CDP + D-Fructose 1,6-bisphosphate + H+ | cytosol | - | c_000000126542_5 | -
DGAK | Alpha D-glucose → D-Fructose | cytosol | - | c_000000160234_4 | -
FBA2: D Fructose 1 phosphate D glyceraldehyde 3 phosphate lyase | D-Fructose 1-phosphate ⇌ Dihydroxyacetone phosphate + D-Glyceraldehyde | cytosol | 4.1.2.13 | c_000000143118_3 | -
ID6P | D-Fructose 6-phosphate + ITP → D-Fructose 1,6-bisphosphate + H+ + IDP | cytosol | - | c_000000126542_5 | -
SBTD_D2: D sorbitol dehydrogenase  D fructose producing | NAD+ + D-Sorbitol → D-Fructose + H+ + NADH | cytosol | 1.1.1.14, 1.1.1.15 | c_000000493328_2 | -
r0191: UTP:D-fructose-6-phosphate 1-phosphotransferase EC:2.7.1.11 | D-Fructose 6-phosphate + UTP → D-Fructose 1,6-bisphosphate + H+ + UDP | cytosol | - | c_000000126542_5 | -